One subsystem of v4.1.2 (Halion1/dFBA-Y.lipo), a genome-scale metabolic model of Yarrowia lipolytica: 138 reactions and 97 genes.

reaction | equation | compartment | EC | gene rule | PMID
2-deoxy-D-arabino-heptulosonate 7-phosphate synthetase | D-erythrose 4-phosphate + H2O + phosphoenolpyruvate => 7-phospho-2-dehydro-3-deoxy-D-arabino-heptonic acid + phosphate | mitochondrion | 2.5.1.54 | YALI0B20020g or YALI0C06952g | -
2-methylcitrate synthase | H2O + oxaloacetate + propionyl-CoA => 2-methylcitrate + CoA + H+ | mitochondrion | 2.3.3.1 | YALI0E00638g or YALI0E02684g | 16332871 Closed in the default model.
2-oxo-4-methyl-3-carboxypentanoate decarboxylation | (2S)-2-isopropyl-3-oxosuccinate + H+ => 4-methyl-2-oxopentanoate + CO2 | mitochondrion | 2.6.1.42 | YALI0D01265g | -
leucine transaminase | 2-oxoglutarate + L-leucine <=> 4-methyl-2-oxopentanoate + L-glutamate | mitochondrion | 2.6.1.42 | YALI0D01265g | 8798704
acteylornithine transaminase | 2-acetamido-5-oxopentanoate + L-glutamate => 2-oxoglutarate + N(2)-acetyl-L-ornithine | mitochondrion | 2.6.1.11 | YALI0D22847g | -
isoleucine transaminase | 2-oxoglutarate + L-isoleucine <=> (S)-3-methyl-2-oxopentanoate + L-glutamate | mitochondrion | 2.6.1.42 | YALI0D01265g | 8798704
aspartate transaminase | L-glutamate + oxaloacetate => 2-oxoglutarate + L-aspartate | mitochondrion | 2.6.1.1 | YALI0B02178g or YALI0F29337g | 1482685
L-alanine transaminase | 2-oxoglutarate + L-alanine <=> L-glutamate + pyruvate | mitochondrion | 2.6.1.2 | YALI0D06325g | -
N-acteylglutamate synthase | acetyl-CoA + L-glutamate => CoA + H+ + N-acetyl-L-glutamate | mitochondrion | 2.3.1.1, 2.3.1.35 | YALI0E13057g | -
acetylglutamate kinase | ATP + N-acetyl-L-glutamate => ADP + N-acetyl-L-gamma-glutamyl phosphate | mitochondrion | 1.2.1.38, 2.7.2.8 | YALI0B17666g | -
N-acetyl-g-glutamyl-phosphate reductase | H+ + N-acetyl-L-gamma-glutamyl phosphate + NADPH => 2-acetamido-5-oxopentanoate + NADP(+) + phosphate | mitochondrion | 1.2.1.38, 2.7.2.8 | YALI0B17666g | -
isocitrate dehydrogenase | isocitrate + NADP(+) => 2-oxoglutarate + CO2 + NADPH | mitochondrion | 1.1.1.42 | YALI0F04095g | 1989987, 8099357
L-erythro-4-hydroxyglutamate:2-oxoglutarate aminotransferase | 2-oxoglutarate + erythro-4-hydroxy-L-glutamic acid => L-glutamate + 4-hydroxy-2-oxoglutarate | mitochondrion | 2.6.1.1 | YALI0B02178g or YALI0F29337g | -
ornithine transacetylase | L-glutamate + N(2)-acetyl-L-ornithine => N-acetyl-L-glutamate + ornithine | mitochondrion | 2.3.1.1, 2.3.1.35 | YALI0E13057g | -
valine transaminase, mitochondiral | 2-oxoglutarate + L-valine <=> 3-methyl-2-oxobutanoate + L-glutamate | mitochondrion | 2.6.1.42 | YALI0D01265g | 9748245
2-isopropylmalate synthase | 3-methyl-2-oxobutanoate + acetyl-CoA + H2O => CoA + H+ + 2-isopropylmalate | mitochondrion | 2.3.3.13 | YALI0B07447g | 6090272
homocitrate synthase | 2-oxoglutarate + acetyl-CoA + H2O => CoA + H+ + homocitrate | mitochondrion | 2.3.3.14 | YALI0F31075g | -
2-methylcitrate dehydratase | homocitrate <=> but-1-ene-1,2,4-tricarboxylic acid + H2O | mitochondrion | 4.2.1.36 | YALI0E02728g | 5908136
homoacontinate hydratase | but-1-ene-1,2,4-tricarboxylic acid + H2O <=> homoisocitrate | mitochondrion | 4.2.1.36 | YALI0E02728g | 2507177
homoisocitrate dehydrogenase | homoisocitrate + NAD => 2-oxoadipic acid + CO2 + H+ + NADH | mitochondrion | 1.1.1.87 | YALI0D10593g | 10714900
2-aceto-2-hydroxybutanoate synthase | 2-oxobutanoate + H+ + pyruvate => (S)-2-acetyl-2-hydroxybutanoate + CO2 | mitochondrion | 2.2.1.6 | YALI0C00253g or (YALI0C09636g and YALI0C00253g) | 8972574
ketol-acid reductoisomerase (2-aceto-2-hydroxybutanoate) | (S)-2-acetyl-2-hydroxybutanoate + H+ + NADPH => (2R,3R)-2,3-dihydroxy-3-methylpentanoate + NADP(+) | mitochondrion | 1.1.1.86 | YALI0D03135g | 3027658
dihydroxy-acid dehydratase (2,3-dihydroxy-3-methylpentanoate) | (2R,3R)-2,3-dihydroxy-3-methylpentanoate => (S)-3-methyl-2-oxopentanoate + H2O | mitochondrion | 4.2.1.9 | YALI0C23408g | 14576278
acetolactate synthase | H+ + 2 pyruvate => 2-acetyllactic acid + CO2 | mitochondrion | 2.2.1.6 | YALI0C00253g or (YALI0C09636g and YALI0C00253g) | 8972574
acetohydroxy acid isomeroreductase | 2-acetyllactic acid + H+ + NADPH => (R)-2,3-dihydroxy-3-methylbutanoate + NADP(+) | mitochondrion | 1.1.1.86 | YALI0D03135g | 8972574
dihydroxy-acid dehydratase (2,3-dihydroxy-3-methylbutanoate) | (R)-2,3-dihydroxy-3-methylbutanoate => 3-methyl-2-oxobutanoate + H2O | mitochondrion | 4.2.1.9 | YALI0C23408g | 14576278
3-isopropylmalate dehydratase | (2R,3S)-3-isopropylmalate <=> 2-isopropylmaleic acid + H2O | cytoplasm | 4.2.1.33 | YALI0B01364g | 3071717
2-isopropylmalate hydratase | 2-isopropylmaleic acid + H2O <=> 2-isopropylmalate | cytoplasm | 4.2.1.33 | YALI0B01364g | 3071717
3-isopropylmalate dehydrogenase | (2R,3S)-3-isopropylmalate + NAD => (2S)-2-isopropyl-3-oxosuccinate + H+ + NADH | cytoplasm | 1.1.1.85 | YALI0C00407g | 6297759
2-oxo-4-methyl-3-carboxypentanoate decarboxylation | (2S)-2-isopropyl-3-oxosuccinate + H+ => 4-methyl-2-oxopentanoate + CO2 | cytoplasm | 2.6.1.42 | YALI0F19910g | -
leucine transaminase | 2-oxoglutarate + L-leucine <=> 4-methyl-2-oxopentanoate + L-glutamate | cytoplasm | 2.6.1.42 | YALI0F19910g | 9748245
2-aminoadipate transaminase | 2-oxoadipic acid + L-glutamate <=> 2-oxoglutarate + L-2-aminoadipate | cytoplasm | 2.6.1.39, 2.6.1.57, 2.6.1.7 | YALI0E08360g or YALI0E20977g or YALI0E28787g | 10714900, 19342587
aspartate transaminase | 2-oxoglutarate + L-aspartate <=> L-glutamate + oxaloacetate | cytoplasm | 2.6.1.1 | YALI0B02178g or YALI0F29337g | 1859361
glutamate 5-kinase | ATP + L-glutamate => ADP + L-gamma-glutamyl phosphate | cytoplasm | 2.7.2.11 | YALI0A19206g | -
glutamate-5-semialdehyde dehydrogenase | H+ + L-gamma-glutamyl phosphate + NADPH => L-glutamic 5-semialdehyde + NADP(+) + phosphate | cytoplasm | 1.2.1.41 | YALI0E30481g | -
isocitrate dehydrogenase (NADP) | isocitrate + NADP(+) => 2-oxoglutarate + CO2 + NADPH | cytoplasm | 1.1.1.42 | YALI0F04095g | 9175438
glutamate synthase (NADH2) | 2-oxoglutarate + H+ + L-glutamine + NADH => 2 L-glutamate + NAD | cytoplasm | 1.4.1.14 | YALI0B19998g | 9657994
glutamine synthetase | ammonium + ATP + L-glutamate => ADP + H+ + L-glutamine + phosphate | cytoplasm | 6.3.1.2 | YALI0F00506g | 9611819
anthranilate synthase | chorismate + L-glutamine => anthranilate + H+ + L-glutamate + pyruvate | cytoplasm | 4.1.3.27 | YALI0E14751g and YALI0D11110g | 8001582
anthranilate phosphoribosyltransferase | anthranilate + PRPP => diphosphate + N-(5-phospho-beta-D-ribosyl)anthranilate | cytoplasm | 2.4.2.18 | YALI0D27170g | -
phosphoribosylanthranilate isomerase | N-(5-phospho-beta-D-ribosyl)anthranilate => 1-(2-carboxyphenylamino)-1-deoxy-D-ribulose 5-phosphate | cytoplasm | 5.3.1.24 | YALI0B07667g | 348687
indole-3-glycerol-phosphate synthase | 1-(2-carboxyphenylamino)-1-deoxy-D-ribulose 5-phosphate + H+ => 1-C-(indol-3-yl)glycerol 3-phosphate + CO2 + H2O | cytoplasm | 4.1.1.48, 4.1.3.27 | YALI0D11110g | 6323449
tryptophan synthase (indoleglycerol phosphate) | 1-C-(indol-3-yl)glycerol 3-phosphate + L-serine => glyceraldehyde 3-phosphate + H2O + L-tryptophan | cytoplasm | 4.2.1.20 | YALI0F24893g | 6342605
fructose-bisphosphate aldolase | D-fructose 1,6-bisphosphate <=> dihydroxyacetone phosphate + glyceraldehyde 3-phosphate | cytoplasm | 4.1.2.13 | YALI0E26004g | 8435847
D-fructose 1-phosphate D-glyceraldehyde-3-phosphate-lyase | D-fructose 1-phosphate <=> D-glyceraldehyde + dihydroxyacetone phosphate | cytoplasm | 4.1.2.13 | YALI0E26004g | -
sedoheptulose 1,7-bisphosphate D-glyceraldehyde-3-phosphate-lyase | sedoheptulose 1,7-bisphosphate <=> D-erythrose 4-phosphate + dihydroxyacetone phosphate | cytoplasm | 4.1.2.13 | YALI0E26004g | -
3-deoxy-D-arabino-heptulosonate 7-phosphate synthetase | D-erythrose 4-phosphate + H2O + phosphoenolpyruvate => 7-phospho-2-dehydro-3-deoxy-D-arabino-heptonic acid + phosphate | cytoplasm | 2.5.1.54 | YALI0B20020g or YALI0C06952g | 2880280
3-dehydroquinate synthase | 7-phospho-2-dehydro-3-deoxy-D-arabino-heptonic acid => 3-dehydroquinate + phosphate | cytoplasm | 1.1.1.25, 2.5.1.19, 2.7.1.71, 4.2.1.10, 4.2.3.4 | YALI0F12639g | 6355828
3-dehydroquinate dehydratase | 3-dehydroquinate => 3-dehydroshikimate + H2O | cytoplasm | 1.1.1.25, 2.5.1.19, 2.7.1.71, 4.2.1.10, 4.2.3.4 | YALI0F12639g | -
shikimate dehydrogenase | 3-dehydroshikimate + H+ + NADPH => NADP(+) + shikimate | cytoplasm | 1.1.1.25, 2.5.1.19, 2.7.1.71, 4.2.1.10, 4.2.3.4 | YALI0F12639g | 6355828
shikimate kinase | ATP + shikimate => 3-phosphoshikimic acid + ADP + H+ | cytoplasm | 1.1.1.25, 2.5.1.19, 2.7.1.71, 4.2.1.10, 4.2.3.4 | YALI0F12639g | 6355828
3-phosphoshikimate 1-carboxyvinyltransferase | 3-phosphoshikimic acid + phosphoenolpyruvate => 5-O-(1-carboxyvinyl)-3-phosphoshikimic acid + phosphate | cytoplasm | 1.1.1.25, 2.5.1.19, 2.7.1.71, 4.2.1.10, 4.2.3.4 | YALI0F12639g | 6355828
chorismate synthase | 5-O-(1-carboxyvinyl)-3-phosphoshikimic acid => chorismate + phosphate | cytoplasm | 4.2.3.5 | YALI0D17930g | 8971708
chorismate mutase | chorismate => prephenate | cytoplasm | 5.4.99.5 | YALI0E17479g | 3027508
prephenate dehydratase | H+ + prephenate => CO2 + H2O + keto-phenylpyruvate | cytoplasm | 4.2.1.51 | YALI0B17336g | 7502583
phenylalanine transaminase | 2-oxoglutarate + L-phenylalanine <=> keto-phenylpyruvate + L-glutamate | cytoplasm | 2.6.1.39, 2.6.1.57 | YALI0E20977g | 9491082, 9491083
histidinol-phosphate transaminase | 3-(imidazol-4-yl)-2-oxopropyl dihydrogen phosphate + L-glutamate => 2-oxoglutarate + L-histidinol phosphate | cytoplasm | 2.6.1.9 | YALI0E01254g | -
isoleucine transaminase | 2-oxoglutarate + L-isoleucine <=> (S)-3-methyl-2-oxopentanoate + L-glutamate | cytoplasm | 2.6.1.42 | YALI0F19910g | 8798704
phosphoserine transaminase | 3-phospho-hydroxypyruvate + L-glutamate => 2-oxoglutarate + 3-phospho-serine | cytoplasm | 2.6.1.52 | YALI0F06468g | 8017107
L-erythro-4-hydroxyglutamate:2-oxoglutarate aminotransferase | 2-oxoglutarate + erythro-4-hydroxy-L-glutamic acid => L-glutamate + 4-hydroxy-2-oxoglutarate | cytoplasm | 2.6.1.1 | YALI0B02178g or YALI0F29337g | -
saccharopine dehydrogenase (NADP, L-glutamate forming) | H+ + L-allysine + L-glutamate + NADPH => H2O + L-saccharopine + NADP(+) | cytoplasm | 1.5.1.10 | YALI0D22891g | 3123231
saccharopine dehydrogenase (NAD, L-lysine forming) | H2O + L-saccharopine + NAD => 2-oxoglutarate + H+ + L-lysine + NADH | cytoplasm | 1.5.1.7 | YALI0B15444g | 3928261
tryptophan transaminase | 2-oxoglutarate + L-tryptophan => indole-3-pyruvate + L-glutamate | cytoplasm | 2.6.1.39, 2.6.1.57 | YALI0E20977g | 9491082, 9491083
tyrosine transaminase | 3-(4-hydroxyphenyl)pyruvate + L-glutamate <=> 2-oxoglutarate + L-tyrosine | cytoplasm | 2.6.1.39, 2.6.1.57 | YALI0E20977g | 9491082, 9491083
valine transaminase | 2-oxoglutarate + L-valine <=> 3-methyl-2-oxobutanoate + L-glutamate | cytoplasm | 2.6.1.42 | YALI0F19910g | 9748245
2-isopropylmalate synthase | 3-methyl-2-oxobutanoate + acetyl-CoA + H2O => 2-isopropylmalate + CoA + H+ | cytoplasm | 2.3.3.13 | YALI0B07447g | 6090272
phosphoserine phosphatase (L-serine) | 3-phospho-serine + H2O => L-serine + phosphate | cytoplasm | 3.1.3.3 | YALI0B20438g | 1326413
cystathionine beta-synthase | L-homocysteine + L-serine => H2O + L-cystathionine | cytoplasm | 4.2.1.22 | YALI0E09108g | 10766767
cystathionine b-lyase | H2O + L-cystathionine => ammonium + L-homocysteine + pyruvate | cytoplasm | 4.4.1.8 | YALI0D00605g | 10922376
5-methyltetrahydropteroyltriglutamate-homocysteine S-methyltransferase | 5-methyltetrahydropteroyltri-L-glutamic acid + L-homocysteine => L-methionine + tetrahydropteroyltri-L-glutamic acid | cytoplasm | 2.1.1.14 | YALI0E12683g | 3542720
methionine adenosyltransferase | ATP + H2O + L-methionine => diphosphate + phosphate + S-adenosyl-L-methionine | cytoplasm | 2.5.1.6 | YALI0B14509g | 194884
methionine synthase | 5-methyltetrahydrofolate + L-homocysteine => H+ + L-methionine + THF | cytoplasm | 2.1.1.14 | YALI0E12683g | 16083849
glycine hydroxymethyltransferase | L-serine + THF <=> 5,10-methylenetetrahydrofolate + H2O + L-glycine | cytoplasm | 2.1.2.1 | YALI0D22484g or YALI0E16346g | 8852837
pyruvate carboxylase | ATP + bicarbonate + pyruvate => ADP + H+ + oxaloacetate + phosphate | cytoplasm | 6.4.1.1 | YALI0C24101g or YALI0E07271g | -
cystathionine g-lyase | H2O + L-cystathionine => 2-oxobutanoate + ammonium + L-cysteine | cytoplasm | 4.4.1.1 | YALI0D00605g or YALI0F05874g | 1577698
cystathionine gamma-synthase | L-cysteine + O-acetyl-L-homoserine => acetate + H+ + L-cystathionine | cytoplasm | 2.5.1.48 | YALI0D17402g | 10821189
O-succinylhomoserine lyase (L-cysteine) | L-cysteine + O-succinyl-L-homoserine <=> H+ + L-cystathionine + succinate | cytoplasm | 4.4.1.1 | YALI0D00605g or YALI0F05874g | 8511969
L-serine deaminase | L-serine => ammonium + pyruvate | cytoplasm | 4.3.1.17, 4.3.1.19 | YALI0E10307g | 2194168
histidinol-phosphatase | H2O + L-histidinol phosphate => phosphate + L-histidinol | cytoplasm | 3.1.3.15 | YALI0E05049g | -
histidinol dehydrogenase | H2O + 2 NAD + L-histidinol => 3 H+ + L-histidine + 2 NADH | cytoplasm | 1.1.1.23, 3.5.4.19, 3.6.1.31 | YALI0A15950g | -
transaldolase | glyceraldehyde 3-phosphate + sedoheptulose 7-phosphate <=> D-erythrose 4-phosphate + D-fructose 6-phosphate | cytoplasm | 2.2.1.2 | YALI0F15587g | 8300619
transketolase 2 | D-erythrose 4-phosphate + D-xylulose 5-phosphate <=> D-fructose 6-phosphate + glyceraldehyde 3-phosphate | cytoplasm | 2.2.1.1 | YALI0E06479g | -
phosphofructokinase | ATP + D-fructose 6-phosphate => ADP + D-fructose 1,6-bisphosphate + H+ | cytoplasm | 2.7.1.11 | YALI0D16357g and YALI0D16357g | 3007939
glyceraldehyde-3-phosphate dehydrogenase | glyceraldehyde 3-phosphate + NAD + phosphate <=> 1,3-bisphospho-D-glycerate + H+ + NADH | cytoplasm | 1.2.1.12 | YALI0C06369g | 3905788
diphosphoglyceromutase | 1,3-bisphospho-D-glycerate <=> 2,3-bisphospho-D-glyceric acid + H+ | cytoplasm | 5.4.2.11 | YALI0B02728g | 6313356
phosphoglycerate kinase | 1,3-bisphospho-D-glycerate + ADP => 3-phosphoglycerate + ATP | cytoplasm | 2.7.2.3 | YALI0D12400g | 6347186
phosphoglycerate dehydrogenase | 3-phosphoglycerate + NAD => 3-phospho-hydroxypyruvate + H+ + NADH | cytoplasm | 1.1.1.399, 1.1.1.95 | YALI0F09966g | 12525494
phosphoglycerate mutase | 3-phosphoglycerate <=> 2-phospho-D-glyceric acid | cytoplasm | 5.4.2.11 | YALI0B02728g | 3033435
enolase | 2-phospho-D-glyceric acid <=> H2O + phosphoenolpyruvate | cytoplasm | 4.2.1.11 | YALI0F16819g | 7520111
pyruvate kinase | ADP + H+ + phosphoenolpyruvate => ATP + pyruvate | cytoplasm | 2.7.1.40 | YALI0F09185g | 6185493
transketolase 1 | D-xylulose 5-phosphate + ribose-5-phosphate <=> glyceraldehyde 3-phosphate + sedoheptulose 7-phosphate | cytoplasm | 2.2.1.1 | YALI0E06479g | 8268320
triose-phosphate isomerase | dihydroxyacetone phosphate <=> glyceraldehyde 3-phosphate | cytoplasm | 5.3.1.1 | YALI0F05214g | 6759603
phosphofructokinase (s7p) | ATP + sedoheptulose 7-phosphate => ADP + H+ + sedoheptulose 1,7-bisphosphate | cytoplasm | 2.7.1.11 | YALI0D16357g and YALI0D16357g | -
sedoheptulose bisphosphatase | sedoheptulose 1,7-bisphosphate => phosphate + sedoheptulose 7-phosphate | cytoplasm | 3.1.3.37 | YALI0D09229g | 21663798, 22672422
Imidazole-glycerol-3-phosphate synthase | 5-[(5-phospho-1-deoxy-D-ribulos-1-ylamino)methylideneamino]-1-(5-phospho-D-ribosyl)imidazole-4-carboxamide + L-glutamine => AICAR + D-erythro-1-(imidazol-4-yl)glycerol 3-phosphate + H+ + L-glutamate | cytoplasm | 2.4.2.-, 4.1.3.- | YALI0C07128g | -
imidazoleglycerol-phosphate dehydratase | D-erythro-1-(imidazol-4-yl)glycerol 3-phosphate => 3-(imidazol-4-yl)-2-oxopropyl dihydrogen phosphate + H2O | cytoplasm | 4.2.1.19 | YALI0E33957g | -
L-aminoadipate-semialdehyde dehydrogenase (NADPH) | ATP + H+ + L-2-aminoadipate + NADPH => AMP + diphosphate + L-allysine + NADP(+) | cytoplasm | 1.2.1.31, 1.2.1.95, 2.7.8.7 | YALI0E06457g and YALI0E09306g | 3928261
4-hydroxy-L-threonine synthase | H2O + 4-(phosphonooxy)-L-threonine => phosphate + 4-hydroxy-L-threonine | cytoplasm | 4.2.3.1 | YALI0F23221g | 8082795
aspartate kinase | ATP + L-aspartate => 4-phospho-L-aspartate + ADP | cytoplasm | 2.7.2.4 | YALI0D11704g | 9315655
aspartate-semialdehyde dehydrogenase | 4-phospho-L-aspartate + H+ + NADPH => L-aspartate 4-semialdehyde + NADP(+) + phosphate | cytoplasm | 1.2.1.11 | YALI0D13596g | 2570346
homoserine dehydrogenase (NADH) | H+ + L-aspartate 4-semialdehyde + NADH => L-homoserine + NAD | cytoplasm | 1.1.1.3 | YALI0D01089g | 8500624, 11341914
homoserine kinase | ATP + L-homoserine => ADP + H+ + O-phospho-L-homoserine | cytoplasm | 2.7.1.39 | YALI0F13453g | 8973190
threonine synthase | H2O + O-phospho-L-homoserine => L-threonine + phosphate | cytoplasm | 4.2.3.1 | YALI0F23221g | 8082795
L-threonine deaminase | L-threonine => 2-oxobutanoate + ammonium | cytoplasm | 4.3.1.17, 4.3.1.19 | YALI0E10307g | 1628804
threonine aldolase | L-threonine => acetaldehyde + L-glycine | cytoplasm | 4.1.2.48 | YALI0A21417g | 9151955
homoserine dehydrogenase (NADP) | H+ + L-aspartate 4-semialdehyde + NADPH => L-homoserine + NADP(+) | cytoplasm | 1.1.1.3 | YALI0D01089g | 8500624
citrate synthase | acetyl-CoA + H2O + oxaloacetate => citrate + CoA + H+ | mitochondrion | 2.3.3.1 | YALI0E00638g or YALI0E02684g | 9140965
citrate to cis-aconitate(3-) | citrate <=> cis-aconitate + H2O | mitochondrion | 4.2.1.3 | YALI0D09361g or YALI0E14949g | 21623372
cis-aconitate(3-) to isocitrate | cis-aconitate + H2O <=> isocitrate | mitochondrion | 4.2.1.3 | YALI0D09361g or YALI0E14949g | 21623372
isocitrate dehydrogenase (NAD+) | isocitrate + NAD => 2-oxoglutarate + CO2 + NADH | mitochondrion | 1.1.1.41 | YALI0D06303g or (YALI0E05137g and YALI0D06303g) or YALI0E05137g | 1644826
citrate to cis-aconitate(3-), cytoplasmic | citrate <=> cis-aconitate + H2O | cytoplasm | 4.2.1.3 | YALI0D09361g or YALI0E14949g | 15975908
cis-aconitate(3-) to isocitrate | cis-aconitate + H2O <=> isocitrate | cytoplasm | 4.2.1.3 | YALI0D09361g or YALI0E14949g | 15975908
cysteine synthase | hydrogen sulfide + O-acetyl-L-serine => acetate + H+ + L-cysteine | cytoplasm | 2.5.1.47, 2.5.1.49 | YALI0D25168g | 21623372, 7765825
glycine hydroxymethyltransferase | L-serine + THF <=> 5,10-methylenetetrahydrofolate + H2O + L-glycine | mitochondrion | 2.1.2.1 | YALI0D22484g or YALI0E16346g | 22672422, 8852837
homocitrate synthase | 2-oxoglutarate + acetyl-CoA + H2O => CoA + H+ + homocitrate | nucleus | 2.3.3.14 | YALI0F31075g | -
isocitrate dehydrogenase (NADP+), peroxisomal | isocitrate + NADP(+) => 2-oxoglutarate + CO2 + NADPH | peroxisome | 1.1.1.42 | YALI0F04095g | 9175438
aspartate transaminase | 2-oxoglutarate + L-aspartate <=> L-glutamate + oxaloacetate | peroxisome | 2.6.1.1 | YALI0B02178g or YALI0F29337g | 9288922
tyrosine transaminase | 3-(4-hydroxyphenyl)pyruvate + L-glutamate => 2-oxoglutarate + L-tyrosine | peroxisome | 2.6.1.1 | YALI0B02178g or YALI0F29337g | -
L-erythro-4-hydroxyglutamate:2-oxoglutarate aminotransferase | 2-oxoglutarate + erythro-4-hydroxy-L-glutamic acid => 4-hydroxy-2-oxoglutarate + L-glutamate | peroxisome | 2.6.1.1 | YALI0B02178g or YALI0F29337g | -
citrate synthase, peroxisomal | acetyl-CoA + H2O + oxaloacetate => CoA + H+ + citrate | peroxisome | 2.3.3.16 | YALI0E00638g or YALI0E02684g | 10587442
L-allo-threonine aldolase | L-allothreonine => acetaldehyde + L-glycine | cytoplasm | 4.1.2.48 | YALI0A21417g | 9151955
L-hydroxyproline reductase (NADP) | 1-pyrroline-3-hydroxy-5-carboxylic acid + 2 H+ + NADPH => L-proline + NADP(+) | cytoplasm | 1.5.1.2 | YALI0B14399g | -
L-threonine deaminase | L-threonine => 2-oxobutanoate + ammonium | mitochondrion | 4.3.1.19 | YALI0D02497g | 3289762
O-acetylhomoserine (thiol)-lyase | methanethiol + O-acetyl-L-homoserine => acetate + H+ + L-methionine | cytoplasm | 2.5.1.47, 2.5.1.49 | YALI0D25168g | 15042590
O-acetylhomoserine (thiol)-lyase | hydrogen sulfide + O-acetyl-L-homoserine => acetate + H+ + L-homocysteine | cytoplasm | 2.5.1.47, 2.5.1.49 | YALI0D25168g | 15042590
pyrroline-5-carboxylate reductase | 1-pyrroline-5-carboxylate + 2 H+ + NADPH => L-proline + NADP(+) | cytoplasm | 1.5.1.2 | YALI0B14399g | -
ribose-5-phosphate isomerase | D-ribulose 5-phosphate <=> ribose-5-phosphate | cytoplasm | 5.3.1.6 | YALI0B06941g | 9763699
phosphoribosylpyrophosphate synthetase | ATP + ribose-5-phosphate => AMP + H+ + PRPP | cytoplasm | 2.7.6.1 | (YALI0E32351g and YALI0B00836g) or (YALI0F25047g and YALI0B13552g) | 10212224
ATP phosphoribosyltransferase | ATP + PRPP => diphosphate + 5-phosphoribosyl-ATP | cytoplasm | 2.4.2.17 | YALI0C05170g | -
phosphoribosyl-ATP pyrophosphatase | H2O + 5-phosphoribosyl-ATP => diphosphate + H+ + 1-(5-phosphoribosyl)-5'-AMP | cytoplasm | 1.1.1.23, 3.5.4.19, 3.6.1.31 | YALI0A15950g | -
phosphoribosyl-AMP cyclohydrolase | H2O + 1-(5-phosphoribosyl)-5'-AMP => 1-(5-phospho-D-ribosyl)-5-[(5-phospho-D-ribosylamino)methylideneamino]imidazole-4-carboxamide | cytoplasm | 1.1.1.23, 3.5.4.19, 3.6.1.31 | YALI0A15950g | 7049842
1-(5-phosphoribosyl)-5-[(5-phosphoribosylamino)methylideneamino)imidazole-4-carboxamide isomerase | 1-(5-phospho-D-ribosyl)-5-[(5-phospho-D-ribosylamino)methylideneamino]imidazole-4-carboxamide => 5-[(5-phospho-1-deoxy-D-ribulos-1-ylamino)methylideneamino]-1-(5-phospho-D-ribosyl)imidazole-4-carboxamide | cytoplasm | 5.3.1.16 | YALI0F05192g | -
ribulose 5-phosphate 3-epimerase | D-ribulose 5-phosphate <=> D-xylulose 5-phosphate | cytoplasm | 5.1.3.1 | YALI0C11880g | 9032985
raffinose invertase | raffinose => D-fructose + melibiose | extracellular | 5.3.1.16 | YALI0F05192g | 4967422
arginase | H2O + L-arginine => ornithine + urea | cytoplasm | 3.5.3.1 | YALI0E07535g | -
ornithine carbamoyltransferase | carbamoyl phosphate + ornithine => H+ + L-citrulline + phosphate | cytoplasm | 2.1.3.3 | YALI0D14894g | -
argininosuccinate synthase | ATP + L-aspartate + L-citrulline <=> (N(omega)-L-arginino)succinic acid + AMP + diphosphate + H+ | cytoplasm | 6.3.4.5 | - | 35347
argininosuccinate lyase | (N(omega)-L-arginino)succinic acid <=> fumarate + L-arginine | cytoplasm | 4.3.2.1 | YALI0D26367g | -

Subsystem: Biosynthesis of amino acids